Model Exported from COBRA Toolbox (emilpaulitz/PCM): Sterol biosynthesis: Steroid biosynthesis
Organism: an organism or community that the file does not name
4 reactions and 3 genes.

- H+ + Phytyl diphosphate + Homogentisate -> CO2 + Diphosphate + 2-Methyl-6-phytylquinol in the chloroplast. homogentisate phytyltransferase (EC 2.5.1.115), encoded by COBRAProtein395. GAP FILL; No references. Neighboring reactions and Subcellular localization prediction methods and indicate that the reaction most likely takes place in the chloroplast. Gene matches with Arabidopsis thaliana. Genes from Arabidopsis thaliana.
- S-Adenosyl-L-methionine + 2-Methyl-6-phytylquinol <-> H+ + S-Adenosyl-L-homocysteine + 2,3-Dimethyl-5-phytylquinol in the chloroplast. 2-methyl-6-phytylquinol methyltransferase, encoded by COBRAProtein481. GAP FILL; No references. Neighboring reactions and Subcellular localization prediction methods and indicate that the reaction most likely takes place in the chloroplast. Gene matches with C. reinhardtii were identified. Genes from C. reinhardtii.
- H+ + Reduced nicotinamide adenine dinucleotide phosphate + Oxygen + 24,25-Dihydrolanosterol -> H2O + NADP+ + 4,4-dimethyl-14alpha-hydroxymethyl-5alpha-cholesta-8-en-3beta-ol in the chloroplast. cytochrome p450 51a1, encoded by COBRAProtein438.
- H+ + Reduced nicotinamide adenine dinucleotide phosphate + Oxygen + 4,4-dimethyl-14alpha-hydroxymethyl-5alpha-cholesta-8-en-3beta-ol -> 2 H2O + NADP+ + 4,4-dimethyl-14alpha-formyl-5alpha-cholesta-8-en-3beta-ol in the chloroplast. cytochrome p450 51a1, encoded by COBRAProtein438.

Genes: COBRAProtein481, COBRAProtein395, COBRAProtein438